A KEGG organism pathway
Organism: Mycobacterium tuberculosis variant bovis BCG ATCC 35743 (Prokaryotes > Bacteria > Actinomycetota > Mycobacterium)
Genes are placed on KEGG's reference pathway by orthology. The organism may not use every step.
Only part of this genome's gene assignments is listed here.

Genes:
  BCGT_2166: Serine acetyltransferase [K00640; EC 2.3.1.30]
  BCGT_1135: Undecaprenyl-phosphate N-acetylglucosaminyl 1-phosphate transferase [K02851; EC 2.7.8.33, 2.7.8.35]

Name of this pathway: Exopolysaccharide biosynthesis - Mycobacterium tuberculosis variant bovis BCG ATCC 35743
KEGG pathway mbx00543
Class: Metabolism > Glycan biosynthesis and metabolism
